NAD Metabolism in an organism or community that the file does not name
Subsystem of SRR9220579.asm1 (Gibbons-Lab/2021_microbiome_course_data), a genome-scale metabolic model of an organism or community that the file does not name. It holds 6 reactions and 7 genes.
The model file names no subsystems; reactions are grouped by the subsystem or pathway that their identifiers have in BiGG, VMH, KEGG or MetaCyc, so a group may be only a fragment of its pathway.

- Deamino-NAD+ + H2O -> AMP + 2 H+ + Nicotinate D-ribonucleotide in the cytosol. Deamino-NAD+ nucleotidohydrolase (EC 3.6.1.22, 3.6.1.9), encoded by k141_703_17. KEGG R03004; MetaNetX MNXR97624.
- H2O + Nicotinate D-ribonucleotide -> Nicotinate D-ribonucleoside + Phosphate in the cytosol. 5'-nucleotidase (EC 3.1.3.-, 3.1.3.5), encoded by k141_100_46 or k141_1032_5 or k141_1296_3. Rhea 30935, 30936; KEGG R03346; MetaNetX MNXR102027.
- ATP + Deamino-NAD+ + L-Glutamine + H2O -> AMP + L-Glutamate + H+ + NAD+ + Diphosphate in the cytosol. Nicotinate-mononucleotide adenylyltransferase (EC 6.3.5.1), encoded by k141_697_89. Rhea 24384, 24385; KEGG R00257; MetaNetX MNXR97678.
- H2O + NMN -> Phosphate + N Ribosylnicotinamide in the cytosol. Nicotinamide ribonucleotide phosphohydrolase (EC 3.1.3.-, 3.1.3.5), encoded by k141_100_46 or k141_1032_5 or k141_1296_3. Rhea 30815, 30816; KEGG R02323; MetaNetX MNXR101970.
- Phosphate + N Ribosylnicotinamide <-> H+ + Nicotinamide + Alpha-D-Ribose 1-phosphate in the cytosol. Purine nucleoside phosphorylase (EC 2.4.2.1), encoded by k141_563_28 or k141_645_3. KEGG R02294; MetaNetX MNXR103048.
- H+ + Nicotinate + Alpha-D-Ribose 1-phosphate -> Nicotinate D-ribonucleoside + Phosphate in the cytosol. Nucleotide phosphatase (EC 2.4.2.1), encoded by k141_645_3. KEGG R02295; MetaNetX MNXR102011.